Generated by homology with MetaCyc database (JunGeng/Microbiota-D3): UMP biosynthesis III
Organism: Faecalibacterium prausnitzii
3 reactions and 6 genes.

- (S)-dihydroorotate + H2O ⇌ N-carbamoyl-L-aspartate + H+ in the system. dihydroorotase;dihydrooratase (EC 3.5.2.3), encoded by WP_005929278.1.
- 2 ATP + L-glutamine + hydrogencarbonate + H2O → 2 ADP + carbamoyl phosphate + L-glutamate + 2 H+ + phosphate in the system. carbamoyl phosphate synthase;carbamoyl-phosphate synthetase;carbamoyl phosphate synthetase;glutamine-dependent carbamoyl-phosphate synthase;carbamoyl-phosphate synthase (glutamine-hydrolysing) (EC 6.3.5.5), encoded by WP_005929265.1 or WP_005929268.1.
- (S)-dihydroorotate + NAD+ → NADH + orotate + H+ in the system. dihydroorotate dehydrogenase (EC 1.3.1.14), encoded by WP_005929272.1 or WP_005929274.1 or WP_035393563.1.